Porphyrin and chlorophyll metabolism in Mycoplasmoides pneumoniae M1139
Subsystem of 1263763.3 (emmamglass/Bacterial_Pathogens_GENRE_Database), a genome-scale metabolic model of Mycoplasmoides pneumoniae M1139. It holds 4 reactions and 3 genes.
The model file names no subsystems; reactions are grouped by the subsystem or pathway that their identifiers have in BiGG, VMH, KEGG or MetaCyc, so a group may be only a fragment of its pathway.
The model names genes by KEGG entries, such as pth:PTH_0951. These are probably homologs, not this organism's own genes.

1. S-Adenosyl-L-Methionine:Cobalt-Precorrin-5B (C1)-Methyltransferase, EC 2.1.1.195
   S-Adenosyl-L-methionine + Cobalt-precorrin 5B <=> S-Adenosyl-homocysteine + Cobalt-precorrin 6 + H+  (cytosol)
   Genes: pth:PTH_0951

2. Anaerobic Cobalt Chelatase, EC 4.99.1.3
   Co2+ + Sirohydrochlorin <=> Cobalt-precorrin 2 + 2 H+  (cytosol)
   Genes: kal:KALB_1452

3. Glutamate--Trna Ligase, EC 6.1.1.17, 6.1.1.24
   tRNA-Glu + ATP + L-Glutamate <=> L-Glutamyl-tRNA-Glu + PPi + AMP + H+  (cytosol)
   Genes: mpj:MPNE_0790

4. Protoporphyrinogen-IX:oxygen oxidoreductase, EC 1.3.3.4
   3 O2 + 2 ProtoporphyrinogenIX <=> 6 H2O + 2 Protoporphyrin  (cytosol)